One subsystem of 572010.4 (emmamglass/ProbioticsAndWomensHealth), a genome-scale metabolic model of Slackia isoflavoniconvertens: 17 reactions and 9 genes.
The model file names no subsystems; reactions are grouped by the subsystem or pathway that their identifiers have in BiGG, VMH, KEGG or MetaCyc, so a group may be only a fragment of its pathway.
Gene identifiers with a prefix, such as fpla:A4U99_09260, appear to be sequence matches in KEGG and can belong to other species.

1. Isopropylmalate Isomerase, EC 4.2.1.33
   3-Isopropylmalate <-> 2-Isopropylmaleate + H2O  (cytosol)
   Genes: fpla:A4U99_09260 or cso:CLS_19590

2. Isopropylmalate Isomerase, EC 4.2.1.33
   2-Isopropylmalate <-> H2O + 2-Isopropylmaleate  (cytosol)
   Genes: fpla:A4U99_09260 or cso:CLS_19590

3. (R)-2-Methylmalate Hydro-Lyase, EC 4.2.1.35
   D-Citramalate <-> H2O + Citraconate  (cytosol)
   Genes: fpla:A4U99_09260 or cso:CLS_19590

4. 2-methylmaleate hydratase
   Citraconate + H2O <-> D-erythro-3-Methylmalate  (cytosol)
   Genes: fpla:A4U99_09260 or cso:CLS_19590

5. (2R,3S)-3-methylmalate:NAD+ oxidoreductase, EC 1.1.1.85
   NAD + D-erythro-3-Methylmalate -> NADH + CO2 + 2-Oxobutyrate  (cytosol)
   Genes: emt:CPZ25_006025

6. Acetolactate Synthase, EC 2.2.1.6
   Pyruvate + H+ + 2-Oxobutyrate <-> CO2 + 2-Aceto-2-hydroxybutanoate  (cytosol)
   Genes: gpa:GPA_02220 or ele:Elen_1877

7. (S)-2-Aceto-2-hydroxybutanoate:NADP+ oxidoreductase (isomerizing), EC 1.1.1.86, 5.4.99.3
   2-Aceto-2-hydroxybutanoate <-> (R)-3-Hydroxy-3-methyl-2-oxopentanoate  (cytosol)
   Genes: cbac:JI75_04215

8. (R)-2,3-Dihydroxy-3-methylpentanoate:NADP+ oxidoreductase, EC 1.1.1.86
   NADP + 2,3-Dihydroxy-3-methylvalerate <-> NADPH + H+ + (R)-3-Hydroxy-3-methyl-2-oxopentanoate  (cytosol)
   Genes: cbac:JI75_04215

9. Dihydroxy-Acid Dehydratase, EC 4.2.1.9
   2,3-Dihydroxy-3-methylvalerate -> 3MOP + H2O  (cytosol)
   Genes: ele:Elen_1878

10. (S)-2-acetolactate pyruvate-lyase (carboxylating), EC 2.2.1.6, 4.1.3.18
   2 Pyruvate + H+ -> CO2 + (2S)-2-hydroxy-2-methyl-3-oxobutanoate  (cytosol)
   Genes: gpa:GPA_02220 or ele:Elen_1877

11. (R)-2,3-Dihydroxy-3-methylbutanoate:NADP+ oxidoreductase (isomerizing), EC 1.1.1.86
   NADPH + H+ + (2S)-2-hydroxy-2-methyl-3-oxobutanoate <-> NADP + (2R)-2,3-dihydroxy-3-methylbutanoate  (cytosol)
   Genes: cbac:JI75_04215

12. (R)-2,3-Dihydroxy-3-methylbutanoate hydro-lyase, EC 4.2.1.9
   (2R)-2,3-dihydroxy-3-methylbutanoate -> H2O + 3-Methyl-2-oxobutanoate  (cytosol)
   Genes: ele:Elen_1878

13. 2-Isopropylmalate Synthase, EC 2.3.3.13, 4.1.3.12
   H2O + Acetyl-CoA + 3-Methyl-2-oxobutanoate -> CoA + H+ + 2-Isopropylmalate  (cytosol)
   Genes: mhg:MHY_03050

14. Valine--Pyruvate Aminotransferase, EC 2.6.1.66
   Pyruvate + L-Valine <-> L-Alanine + 3-Methyl-2-oxobutanoate  (cytosol)
   Genes: pcat:Pcatena_13930

15. (S)-2-Acetolactate methylmutase, EC 1.1.1.86, 5.4.99.3
   (2S)-2-hydroxy-2-methyl-3-oxobutanoate <-> 2-Oxo-3-hydroxyisovalerate  (cytosol)
   Genes: cbac:JI75_04215

16. (R)-2,3-Dihydroxy-3-methylbutanoate:NADP+ oxidoreductase, EC 1.1.1.86
   NADP + 2,3-Dihydroxy-isovalerate <-> NADPH + H+ + 2-Oxo-3-hydroxyisovalerate  (cytosol)
   Genes: cbac:JI75_04215

17. (2R,3S)-3-isopropylmalate:NAD+ oxidoreductase, EC 1.1.1.85
   NAD + 3-Isopropylmalate <-> 2-isopropyl-3-oxosuccinate + NADH + H+  (cytosol)
   Genes: emt:CPZ25_006025

Subsystem: Valine, leucine and isoleucine biosynthesis